Fatty Acid Metabolism in an organism or community that the file does not name
Subsystem of SRR9275340.asm1 (Gibbons-Lab/2021_microbiome_course_data), a genome-scale metabolic model of an organism or community that the file does not name. It holds 20 reactions and 9 genes.
The model file names no subsystems; reactions are grouped by the subsystem or pathway that their identifiers have in BiGG, VMH, KEGG or MetaCyc, so a group may be only a fragment of its pathway.

1. 2 4 dienoyl CoA reductase
   2 trans 4 cis decadienoyl CoA + H+ + NADPH → Trans-Dec-2-enoyl-CoA + NADP+  (cytosol)
   Genes: k141_30_1

2. Stearoyl CoA desaturase  n C180CoA   n C181CoA, EC 1.14.19.1
   H+ + NADPH + O2 + Stearoyl-CoA (n-C18:0CoA) → 2 H2O + NADP+ + Octadecenoyl-CoA (n-C18:1CoA)  (cytosol)
   MetaNetX MNXR97240

3. Linoleoyl-CoA hydrolase (18:2(9Z,12Z)), EC 3.1.2.2
   H2O + Linoleic coenzyme A → CoA + H+ + Linoleic acid (all cis C18:2) n-6  (cytosol)
   Genes: k141_141_413
   Rhea 40143, 40144; KEGG R08177; MetaNetX MNXR99136

4. Fatty acid  CoA ligase  tetradecenoate, EC 6.2.1.3
   ATP + CoA + Tetradecenoate (n-C14:1) → AMP + Diphosphate + Tetradecenoyl-CoA (n-C14:1CoA)  (cytosol)
   Genes: k141_105_7 or k141_72_106 or k141_72_49 or k141_72_54
   MetaNetX MNXR99148

5. Palmitoyl Coenzyme A Hydrolase
   H2O + Vaccenyl coenzyme A → CoA + H+ + Vaccenic acid  (cytosol)
   Genes: k141_141_413

6. Malonyl-CoA Decarboxylase cytoplasmic, EC 4.1.1.9
   H+ + Malonyl CoA → Acetyl-CoA + CO2  (cytosol)
   Genes: k141_141_255 and k141_141_256
   Rhea 18781, 18782; KEGG R00233; MetaNetX MNXR101412

7. Fatty acid synthase  n C80   lumped reaction, EC 2.3.1.85
   Acetyl-CoA + 8 H+ + 3 Malonyl CoA + 6 NADPH → 3 CO2 + 4 CoA + 2 H2O + 6 NADP+ + Octanoate (n-C8:0)  (cytosol)
   Genes: k141_141_257
   MetaNetX MNXR99416

8. Fatty acid synthase  n C100, EC 2.3.1.85
   3 H+ + Malonyl CoA + 2 NADPH + Octanoate (n-C8:0) → CO2 + CoA + Decanoate (n-C10:0) + H2O + 2 NADP+  (cytosol)
   Genes: k141_141_257
   MetaNetX MNXR99382

9. Fatty acid synthase  n C120, EC 2.3.1.85
   Decanoate (n-C10:0) + 3 H+ + Malonyl CoA + 2 NADPH → CO2 + CoA + Dodecanoate (n-C12:0) + H2O + 2 NADP+  (cytosol)
   Genes: k141_141_257
   MetaNetX MNXR99386

10. Fatty acid synthase  n C140, EC 2.3.1.85
   Dodecanoate (n-C12:0) + 3 H+ + Malonyl CoA + 2 NADPH → CO2 + CoA + H2O + 2 NADP+ + Tetradecanoate (n-C14:0)  (cytosol)
   Genes: k141_141_257
   MetaNetX MNXR99390

11. Fatty acid synthase  n C160, EC 2.3.1.85
   3 H+ + Malonyl CoA + 2 NADPH + Tetradecanoate (n-C14:0) → CO2 + CoA + H2O + Hexadecanoate (n-C16:0) + 2 NADP+  (cytosol)
   Genes: k141_141_257
   MetaNetX MNXR99396

12. Fatty acid synthase  n C180, EC 2.3.1.85
   3 H+ + Hexadecanoate (n-C16:0) + Malonyl CoA + 2 NADPH → CO2 + CoA + H2O + 2 NADP+ + Octadecanoate (n-C18:0)  (cytosol)
   Genes: k141_141_257
   MetaNetX MNXR99402

13. Fatty acid synthase  n C181
   4 H+ + Hexadecanoate (n-C16:0) + Malonyl CoA + 3 NADPH + O2 → CO2 + CoA + 3 H2O + 3 NADP+ + Octadecenoate (n-C18:1)  (cytosol)
   Genes: k141_141_257
   MetaNetX MNXR99406

14. Fatty acid synthase  n C161
   4 H+ + Malonyl CoA + 3 NADPH + O2 + Tetradecanoate (n-C14:0) → CO2 + CoA + 3 H2O + Hexadecenoate (n-C16:1) + 3 NADP+  (cytosol)
   Genes: k141_141_257
   MetaNetX MNXR99400

15. FAO11
   ATP + 8 CoA + 6 FAD + 7 H2O + Hexadecenoate (n-C16:1) + 7 NAD+ → 8 Acetyl-CoA + AMP + 6 FADH2 + 7 H+ + 7 NADH + Diphosphate  (cytosol)
   MetaNetX MNXR99247

16. Long-Chain-Fatty-Acid Coenzyme A Ligase
   ATP + CoA + Dodecanoate (n-C12:0) → AMP + Dodecanoyl-CoA (n-C12:0CoA) + Diphosphate  (cytosol)
   Genes: k141_105_7 or k141_72_106 or k141_72_49

17. Fatty acid CoA thioesterase  pentanoate
   H2O + Pentanoyl-CoA → CoA + H+ + Pentanoate  (cytosol)
   Genes: k141_141_413

18. Fatty acid  CoA ligase  pentanoate
   ATP + CoA + Pentanoate → AMP + Diphosphate + Pentanoyl-CoA  (cytosol)

19. Fatty acid CoA thioesterase  heptanoate
   H2O + Heptanoyl-COA → CoA + H+ + Heptanoate  (cytosol)
   Genes: k141_141_413

20. Acyl-CoA synthetase (7:0)
   ATP + CoA + Heptanoate → AMP + Heptanoyl-COA + Diphosphate  (cytosol)
   Genes: k141_105_7 or k141_72_54